4 hydroxyphenylacetate catabolism in Atopobium vaginae PB189 T1 4
Subsystem of EMBL GEMs Atopobium vaginae PB189 T1 4, a genome-scale metabolic model of Atopobium vaginae PB189 T1 4. It holds 6 reactions and 1 gene.
The model file names no subsystems; reactions are grouped by the subsystem or pathway that their identifiers have in BiGG, VMH, KEGG or MetaCyc, so a group may be only a fragment of its pathway.

1. 2hh24dd hydratase (2HH24DDH)
   H2O + 2-Hydroxyhepta-2-4-dienedioate → 4-Hydroxy-2-ketopimelate  (cytosol)

2. 4h2kpi Lyase (4H2KPILY), EC 4.1.2.52
   4-Hydroxy-2-ketopimelate → Pyruvate + Succinic semialdehyde  (cytosol)

3. 4 hydroxyphenylacetate 3 monooxygenase nadh (HPA3MO), EC 1.14.14.9
   H+ + Nicotinamide adenine dinucleotide - reduced + O2 + 4-Hydroxyphenylacetate → H2O + Nicotinamide adenine dinucleotide + 3-4-Dihydroxyphenylacetate  (cytosol)

4. 3 4 dihydroxyphenylacetate 2 3 dioxygenase (DHPDO), EC 1.13.11.15
   O2 + 3-4-Dihydroxyphenylacetate → H+ + 2-Hydroxy-5-carboxymethylmuconate-Semialdehyde  (cytosol)

5. 4 carboxy 2 hydroxymuconate 6 semialdehyde dehydrogenase (CMCMSAD), EC 1.2.1.60
   H2O + Nicotinamide adenine dinucleotide + 2-Hydroxy-5-carboxymethylmuconate-Semialdehyde → 2 H+ + Nicotinamide adenine dinucleotide - reduced + 5-Carboxymethyl-2-hydroxymuconate  (cytosol)
   Genes: WP_006303736.1

6. 5 carboxymethyl 2 hydroxymuconate delta isomerase (CMHMI), EC 5.3.3.10
   5-Carboxymethyl-2-hydroxymuconate → 5-Carboxy-2-oxohept-3-enedioate  (cytosol)